Fatty acid metabolism - Geobacillus stearothermophilus
KEGG pathway gse01212
Organism: Geobacillus stearothermophilus (Prokaryotes > Bacteria > Bacilli > Geobacillus)
Genes are placed on KEGG's reference pathway by orthology. The organism may not use every step.
Class: Pathway map

Fatty acid biosynthesis, elongation (module M00083, complete in this genome)
1) Acetyl-[acyl-carrier protein] + Malonyl-[acyl-carrier protein] => Acetoacetyl-[acp]. Acetyl-[acyl-carrier protein] + Malonyl-[acyl-carrier protein] <=> Acetoacetyl-[acp] + CO2 + Acyl-carrier protein (R04355, EC 2.3.1.179). Catalysed by 3-oxoacyl-[acyl-carrier-protein] synthase II: GT50_13695.
2) Acetoacetyl-[acp] => (3R)-3-Hydroxybutanoyl-[acyl-carrier protein]. (3R)-3-Hydroxybutanoyl-[acyl-carrier protein] + NADP+ <=> Acetoacetyl-[acp] + NADPH + H+ (R04533, EC 1.1.1.100). Catalysed by 3-oxoacyl-[acyl-carrier protein] reductase: fabG (GT50_02065), GT50_02580, GT50_03515, fabG (GT50_05255), GT50_05390, GT50_17465.
3) (3R)-3-Hydroxybutanoyl-[acyl-carrier protein] => But-2-enoyl-[acyl-carrier protein]. (3R)-3-Hydroxybutanoyl-[acyl-carrier protein] <=> But-2-enoyl-[acyl-carrier protein] + H2O (R04428, EC 4.2.1.59). Catalysed by 3-hydroxyacyl-[acyl-carrier-protein] dehydratase: GT50_08375.
4) But-2-enoyl-[acyl-carrier protein] => Butyryl-[acp]. Butyryl-[acp] + NAD+ <=> But-2-enoyl-[acyl-carrier protein] + NADH + H+ (R04429, EC 1.3.1.9). Catalysed by enoyl-[acyl-carrier protein] reductase I: GT50_13855. Alternatively: Butyryl-[acp] + NADP+ <=> But-2-enoyl-[acyl-carrier protein] + NADPH + H+ (R04430, EC 1.3.1.10, 1.3.1.104). Catalysed by enoyl-[acyl-carrier protein] reductase I: GT50_13855; enoyl-[acyl-carrier protein] reductase III: GT50_12145.
5) Butyryl-[acp] + Malonyl-[acyl-carrier protein] => 3-Oxohexanoyl-[acp]. Butyryl-[acp] + Malonyl-[acyl-carrier protein] <=> 3-Oxohexanoyl-[acp] + CO2 + Acyl-carrier protein (R04952, EC 2.3.1.179). Catalysed by 3-oxoacyl-[acyl-carrier-protein] synthase II: GT50_13695.
6) 3-Oxohexanoyl-[acp] => (3R)-3-Hydroxyhexanoyl-[acyl-carrier protein]. (3R)-3-Hydroxyhexanoyl-[acyl-carrier protein] + NADP+ <=> 3-Oxohexanoyl-[acp] + NADPH + H+ (R04953, EC 1.1.1.100). Catalysed by 3-oxoacyl-[acyl-carrier protein] reductase: fabG, GT50_02580, GT50_03515, GT50_05390, GT50_17465.
7) (3R)-3-Hydroxyhexanoyl-[acyl-carrier protein] => trans-Hex-2-enoyl-[acp]. (3R)-3-Hydroxyhexanoyl-[acyl-carrier protein] <=> trans-Hex-2-enoyl-[acp] + H2O (R04954, EC 4.2.1.59). Catalysed by 3-hydroxyacyl-[acyl-carrier-protein] dehydratase: GT50_08375.
8) trans-Hex-2-enoyl-[acp] => Hexanoyl-[acp]. Hexanoyl-[acp] + NAD+ <=> trans-Hex-2-enoyl-[acp] + NADH + H+ (R04955, EC 1.3.1.9). Catalysed by enoyl-[acyl-carrier protein] reductase I: GT50_13855. Alternatively: Hexanoyl-[acp] + NADP+ <=> trans-Hex-2-enoyl-[acp] + NADPH + H+ (R04956, EC 1.3.1.10, 1.3.1.104). Catalysed by enoyl-[acyl-carrier protein] reductase I: GT50_13855; enoyl-[acyl-carrier protein] reductase III: GT50_12145.
9) Hexanoyl-[acp] + Malonyl-[acyl-carrier protein] => 3-Oxooctanoyl-[acp]. Hexanoyl-[acp] + Malonyl-[acyl-carrier protein] <=> 3-Oxooctanoyl-[acp] + CO2 + Acyl-carrier protein (R04957, EC 2.3.1.179). Catalysed by 3-oxoacyl-[acyl-carrier-protein] synthase II: GT50_13695.
10) 3-Oxooctanoyl-[acp] => (3R)-3-Hydroxyoctanoyl-[acyl-carrier protein]. (3R)-3-Hydroxyoctanoyl-[acyl-carrier protein] + NADP+ <=> 3-Oxooctanoyl-[acp] + NADPH + H+ (R04536, EC 1.1.1.100). Catalysed by 3-oxoacyl-[acyl-carrier protein] reductase: fabG, GT50_02580, GT50_03515, GT50_05390, GT50_17465.
11) (3R)-3-Hydroxyoctanoyl-[acyl-carrier protein] => trans-Oct-2-enoyl-[acp]. (3R)-3-Hydroxyoctanoyl-[acyl-carrier protein] <=> trans-Oct-2-enoyl-[acp] + H2O (R04537, EC 4.2.1.59). Catalysed by 3-hydroxyacyl-[acyl-carrier-protein] dehydratase: GT50_08375.
12) trans-Oct-2-enoyl-[acp] => Octanoyl-[acp]. Octanoyl-[acp] + NAD+ <=> trans-Oct-2-enoyl-[acp] + NADH + H+ (R04958, EC 1.3.1.9). Catalysed by enoyl-[acyl-carrier protein] reductase I: GT50_13855. Alternatively: Octanoyl-[acp] + NADP+ <=> trans-Oct-2-enoyl-[acp] + NADPH + H+ (R04959, EC 1.3.1.10, 1.3.1.104). Catalysed by enoyl-[acyl-carrier protein] reductase I: GT50_13855; enoyl-[acyl-carrier protein] reductase III: GT50_12145.
13) Octanoyl-[acp] + Malonyl-[acyl-carrier protein] => 3-Oxodecanoyl-[acp]. Octanoyl-[acp] + Malonyl-[acyl-carrier protein] <=> 3-Oxodecanoyl-[acp] + CO2 + Acyl-carrier protein (R04960, EC 2.3.1.179). Catalysed by 3-oxoacyl-[acyl-carrier-protein] synthase II: GT50_13695.
14) 3-Oxodecanoyl-[acp] => (3R)-3-Hydroxydecanoyl-[acyl-carrier protein]. (3R)-3-Hydroxydecanoyl-[acyl-carrier protein] + NADP+ <=> 3-Oxodecanoyl-[acp] + NADPH (R04534, EC 1.1.1.100). Catalysed by 3-oxoacyl-[acyl-carrier protein] reductase: fabG, GT50_02580, GT50_03515, GT50_05390, GT50_17465.
15) (3R)-3-Hydroxydecanoyl-[acyl-carrier protein] => trans-Dec-2-enoyl-[acp]. (3R)-3-Hydroxydecanoyl-[acyl-carrier protein] <=> trans-Dec-2-enoyl-[acp] + H2O (R04535, EC 4.2.1.59). Catalysed by 3-hydroxyacyl-[acyl-carrier-protein] dehydratase: GT50_08375.
16) trans-Dec-2-enoyl-[acp] => Decanoyl-[acp]. Decanoyl-[acp] + NAD+ <=> trans-Dec-2-enoyl-[acp] + NADH + H+ (R04961, EC 1.3.1.9). Catalysed by enoyl-[acyl-carrier protein] reductase I: GT50_13855. Alternatively: Decanoyl-[acp] + NADP+ <=> trans-Dec-2-enoyl-[acp] + NADPH + H+ (R04962, EC 1.3.1.10, 1.3.1.104). Catalysed by enoyl-[acyl-carrier protein] reductase I: GT50_13855; enoyl-[acyl-carrier protein] reductase III: GT50_12145.
17) Decanoyl-[acp] + Malonyl-[acyl-carrier protein] => 3-Oxododecanoyl-[acp]. Decanoyl-[acp] + Malonyl-[acyl-carrier protein] <=> 3-Oxododecanoyl-[acp] + CO2 + Acyl-carrier protein (R04963, EC 2.3.1.179). Catalysed by 3-oxoacyl-[acyl-carrier-protein] synthase II: GT50_13695.
18) 3-Oxododecanoyl-[acp] => (3R)-3-Hydroxydodecanoyl-[acyl-carrier protein]. (3R)-3-Hydroxydodecanoyl-[acyl-carrier protein] + NADP+ <=> 3-Oxododecanoyl-[acp] + NADPH + H+ (R04964, EC 1.1.1.100). Catalysed by 3-oxoacyl-[acyl-carrier protein] reductase: fabG, GT50_02580, GT50_03515, GT50_05390, GT50_17465.
19) (3R)-3-Hydroxydodecanoyl-[acyl-carrier protein] => trans-Dodec-2-enoyl-[acp]. (3R)-3-Hydroxydodecanoyl-[acyl-carrier protein] <=> trans-Dodec-2-enoyl-[acp] + H2O (R04965, EC 4.2.1.59). Catalysed by 3-hydroxyacyl-[acyl-carrier-protein] dehydratase: GT50_08375.
20) trans-Dodec-2-enoyl-[acp] => Dodecanoyl-[acyl-carrier protein]. Dodecanoyl-[acyl-carrier protein] + NAD+ <=> trans-Dodec-2-enoyl-[acp] + NADH + H+ (R04724, EC 1.3.1.9). Catalysed by enoyl-[acyl-carrier protein] reductase I: GT50_13855. Alternatively: Dodecanoyl-[acyl-carrier protein] + NADP+ <=> trans-Dodec-2-enoyl-[acp] + NADPH + H+ (R04725, EC 1.3.1.10, 1.3.1.104). Catalysed by enoyl-[acyl-carrier protein] reductase I: GT50_13855; enoyl-[acyl-carrier protein] reductase III: GT50_12145.
21) Dodecanoyl-[acyl-carrier protein] + Malonyl-[acyl-carrier protein] => 3-Oxotetradecanoyl-[acp]. Dodecanoyl-[acyl-carrier protein] + Malonyl-[acyl-carrier protein] <=> 3-Oxotetradecanoyl-[acp] + CO2 + Acyl-carrier protein (R04726, EC 2.3.1.179). Catalysed by 3-oxoacyl-[acyl-carrier-protein] synthase II: GT50_13695.
22) 3-Oxotetradecanoyl-[acp] => (3R)-3-Hydroxytetradecanoyl-[acyl-carrier protein]. (3R)-3-Hydroxytetradecanoyl-[acyl-carrier protein] + NADP+ <=> 3-Oxotetradecanoyl-[acp] + NADPH + H+ (R04566, EC 1.1.1.100). Catalysed by 3-oxoacyl-[acyl-carrier protein] reductase: fabG, GT50_02580, GT50_03515, GT50_05390, GT50_17465.
23) (3R)-3-Hydroxytetradecanoyl-[acyl-carrier protein] => trans-Tetradec-2-enoyl-[acp]. (3R)-3-Hydroxytetradecanoyl-[acyl-carrier protein] <=> trans-Tetradec-2-enoyl-[acp] + H2O (R04568, EC 4.2.1.59). Catalysed by 3-hydroxyacyl-[acyl-carrier-protein] dehydratase: GT50_08375.
24) trans-Tetradec-2-enoyl-[acp] => Tetradecanoyl-[acp]. Tetradecanoyl-[acp] + NAD+ <=> trans-Tetradec-2-enoyl-[acp] + NADH + H+ (R04966, EC 1.3.1.9). Catalysed by enoyl-[acyl-carrier protein] reductase I: GT50_13855. Alternatively: Tetradecanoyl-[acp] + NADP+ <=> trans-Tetradec-2-enoyl-[acp] + NADPH + H+ (R04967, EC 1.3.1.10, 1.3.1.104). Catalysed by enoyl-[acyl-carrier protein] reductase I: GT50_13855; enoyl-[acyl-carrier protein] reductase III: GT50_12145.
25) Tetradecanoyl-[acp] + Malonyl-[acyl-carrier protein] => 3-Oxohexadecanoyl-[acp]. Tetradecanoyl-[acp] + Malonyl-[acyl-carrier protein] <=> 3-Oxohexadecanoyl-[acp] + CO2 + Acyl-carrier protein (R04968, EC 2.3.1.179). Catalysed by 3-oxoacyl-[acyl-carrier-protein] synthase II: GT50_13695.
26) 3-Oxohexadecanoyl-[acp] => (3R)-3-Hydroxypalmitoyl-[acyl-carrier protein]. (3R)-3-Hydroxypalmitoyl-[acyl-carrier protein] + NADP+ <=> 3-Oxohexadecanoyl-[acp] + NADPH + H+ (R04543, EC 1.1.1.100). Catalysed by 3-oxoacyl-[acyl-carrier protein] reductase: fabG, GT50_02580, GT50_03515, GT50_05390, GT50_17465.
27) (3R)-3-Hydroxypalmitoyl-[acyl-carrier protein] => trans-Hexadec-2-enoyl-[acp]. (3R)-3-Hydroxypalmitoyl-[acyl-carrier protein] <=> trans-Hexadec-2-enoyl-[acp] + H2O (R04544, EC 4.2.1.59). Catalysed by 3-hydroxyacyl-[acyl-carrier-protein] dehydratase: GT50_08375.
28) trans-Hexadec-2-enoyl-[acp] => Hexadecanoyl-[acp]. Hexadecanoyl-[acp] + NAD+ <=> trans-Hexadec-2-enoyl-[acp] + NADH + H+ (R04969, EC 1.3.1.9). Catalysed by enoyl-[acyl-carrier protein] reductase I: GT50_13855. Alternatively: Hexadecanoyl-[acp] + NADP+ <=> trans-Hexadec-2-enoyl-[acp] + NADPH + H+ (R04970, EC 1.3.1.10, 1.3.1.104). Catalysed by enoyl-[acyl-carrier protein] reductase I: GT50_13855; enoyl-[acyl-carrier protein] reductase III: GT50_12145.

beta-Oxidation (module M00087, complete in this genome)
1) Palmitoyl-CoA => trans-Hexadec-2-enoyl-CoA. Palmitoyl-CoA + FAD <=> trans-Hexadec-2-enoyl-CoA + FADH2 (R01279, EC 1.3.8.7). Catalysed by acyl-CoA dehydrogenase: GT50_01910, GT50_03505, GT50_05400, GT50_17460.
2) trans-Hexadec-2-enoyl-CoA <=> (S)-3-Hydroxyhexadecanoyl-CoA. (S)-3-Hydroxyhexadecanoyl-CoA <=> trans-Hexadec-2-enoyl-CoA + H2O (R04738, EC 4.2.1.17). Catalysed by enoyl-CoA hydratase: GT50_04910.
3) (S)-3-Hydroxyhexadecanoyl-CoA <=> 3-Oxopalmitoyl-CoA. (S)-3-Hydroxyhexadecanoyl-CoA + NAD+ <=> 3-Oxopalmitoyl-CoA + NADH + H+ (R04737, EC 1.1.1.35). Catalysed by 3-hydroxyacyl-CoA dehydrogenase: GT50_06740.
4) 3-Oxopalmitoyl-CoA <=> Tetradecanoyl-CoA + Acetyl-CoA. Tetradecanoyl-CoA + Acetyl-CoA <=> CoA + 3-Oxopalmitoyl-CoA (R03991, EC 2.3.1.16). Catalysed by acetyl-CoA acyltransferase: GT50_01890, GT50_05385, GT50_06735.
5) Tetradecanoyl-CoA => trans-Tetradec-2-enoyl-CoA. Tetradecanoyl-CoA + FAD <=> trans-Tetradec-2-enoyl-CoA + FADH2 (R03990, EC 1.3.8.7). Catalysed by acyl-CoA dehydrogenase: GT50_01910, GT50_03505, GT50_05400, GT50_17460.
6) trans-Tetradec-2-enoyl-CoA <=> (S)-3-Hydroxytetradecanoyl-CoA. (S)-3-Hydroxytetradecanoyl-CoA <=> trans-Tetradec-2-enoyl-CoA + H2O (R04740, EC 4.2.1.17). Catalysed by enoyl-CoA hydratase: GT50_04910.
7) (S)-3-Hydroxytetradecanoyl-CoA <=> 3-Oxotetradecanoyl-CoA. (S)-3-Hydroxytetradecanoyl-CoA + NAD+ <=> 3-Oxotetradecanoyl-CoA + NADH (R04739, EC 1.1.1.35). Catalysed by 3-hydroxyacyl-CoA dehydrogenase: GT50_06740.
8) 3-Oxotetradecanoyl-CoA <=> Lauroyl-CoA + Acetyl-CoA. Lauroyl-CoA + Acetyl-CoA <=> CoA + 3-Oxotetradecanoyl-CoA (R03858, EC 2.3.1.16). Catalysed by acetyl-CoA acyltransferase: GT50_01890, GT50_05385, GT50_06735.
9) Lauroyl-CoA => 2-trans-Dodecenoyl-CoA. Lauroyl-CoA + FAD <=> 2-trans-Dodecenoyl-CoA + FADH2 (R03857, EC 1.3.8.7). Catalysed by acyl-CoA dehydrogenase: GT50_01910, GT50_03505, GT50_05400, GT50_17460.
10) 2-trans-Dodecenoyl-CoA <=> (S)-3-Hydroxydodecanoyl-CoA. (S)-3-Hydroxydodecanoyl-CoA <=> 2-trans-Dodecenoyl-CoA + H2O (R04170, EC 4.2.1.17). Catalysed by enoyl-CoA hydratase: GT50_04910.
11) (S)-3-Hydroxydodecanoyl-CoA <=> 3-Oxododecanoyl-CoA. (S)-3-Hydroxydodecanoyl-CoA + NAD+ <=> 3-Oxododecanoyl-CoA + NADH + H+ (R04741, EC 1.1.1.35). Catalysed by 3-hydroxyacyl-CoA dehydrogenase: GT50_06740.
12) 3-Oxododecanoyl-CoA <=> Decanoyl-CoA + Acetyl-CoA. Decanoyl-CoA + Acetyl-CoA <=> CoA + 3-Oxododecanoyl-CoA (R04742, EC 2.3.1.16). Catalysed by acetyl-CoA acyltransferase: GT50_01890, GT50_05385, GT50_06735.
13) Decanoyl-CoA => trans-Dec-2-enoyl-CoA. Decanoyl-CoA + FAD <=> trans-Dec-2-enoyl-CoA + FADH2 (R04754, EC 1.3.8.7). Catalysed by acyl-CoA dehydrogenase: GT50_01910, GT50_03505, GT50_05400, GT50_17460.
14) trans-Dec-2-enoyl-CoA <=> (S)-Hydroxydecanoyl-CoA. (S)-Hydroxydecanoyl-CoA <=> trans-Dec-2-enoyl-CoA + H2O (R04744, EC 4.2.1.17). Catalysed by enoyl-CoA hydratase: GT50_04910.
15) (S)-Hydroxydecanoyl-CoA <=> 3-Oxodecanoyl-CoA. (S)-Hydroxydecanoyl-CoA + NAD+ <=> 3-Oxodecanoyl-CoA + NADH + H+ (R04743, EC 1.1.1.35). Catalysed by 3-hydroxyacyl-CoA dehydrogenase: GT50_06740.
16) 3-Oxodecanoyl-CoA <=> Octanoyl-CoA + Acetyl-CoA. Octanoyl-CoA + Acetyl-CoA <=> CoA + 3-Oxodecanoyl-CoA (R03778, EC 2.3.1.16). Catalysed by acetyl-CoA acyltransferase: GT50_01890, GT50_05385, GT50_06735.
17) Octanoyl-CoA => trans-Oct-2-enoyl-CoA. Octanoyl-CoA + FAD <=> trans-Oct-2-enoyl-CoA + FADH2 (R03777, EC 1.3.8.7). Catalysed by acyl-CoA dehydrogenase: GT50_01910, GT50_03505, GT50_05400, GT50_17460.
18) trans-Oct-2-enoyl-CoA <=> (S)-3-Hydroxyoctanoyl-CoA. (S)-3-Hydroxyoctanoyl-CoA <=> trans-Oct-2-enoyl-CoA + H2O (R04746, EC 4.2.1.17). Catalysed by enoyl-CoA hydratase: GT50_04910.
19) (S)-3-Hydroxyoctanoyl-CoA <=> 3-Oxooctanoyl-CoA. (S)-3-Hydroxyoctanoyl-CoA + NAD+ <=> 3-Oxooctanoyl-CoA + NADH + H+ (R04745, EC 1.1.1.35). Catalysed by 3-hydroxyacyl-CoA dehydrogenase: GT50_06740.
20) 3-Oxooctanoyl-CoA <=> Hexanoyl-CoA + Acetyl-CoA. Hexanoyl-CoA + Acetyl-CoA <=> CoA + 3-Oxooctanoyl-CoA (R04747, EC 2.3.1.16). Catalysed by acetyl-CoA acyltransferase: GT50_01890, GT50_05385, GT50_06735.
21) Hexanoyl-CoA => trans-Hex-2-enoyl-CoA. Hexanoyl-CoA + FAD <=> trans-Hex-2-enoyl-CoA + FADH2 (R04751, EC 1.3.8.1, 1.3.8.7). Catalysed by butyryl-CoA dehydrogenase: GT50_08715; acyl-CoA dehydrogenase: GT50_01910, GT50_03505, GT50_05400, GT50_17460.
22) trans-Hex-2-enoyl-CoA <=> (S)-Hydroxyhexanoyl-CoA. Reaction R04749. No gene is listed for this step.
23) (S)-Hydroxyhexanoyl-CoA <=> 3-Oxohexanoyl-CoA. (S)-Hydroxyhexanoyl-CoA + NAD+ <=> 3-Oxohexanoyl-CoA + NADH + H+ (R04748, EC 1.1.1.35). Catalysed by 3-hydroxyacyl-CoA dehydrogenase: GT50_06740.
24) 3-Oxohexanoyl-CoA <=> Butanoyl-CoA + Acetyl-CoA. Acetyl-CoA + Butanoyl-CoA <=> CoA + 3-Oxohexanoyl-CoA (R01177, EC 2.3.1.16, 2.3.1.9). Catalysed by acetyl-CoA C-acetyltransferase: GT50_08730, GT50_17480; acetyl-CoA acyltransferase: GT50_01890, GT50_05385, GT50_06735.
25) Butanoyl-CoA <=> Crotonoyl-CoA. Butanoyl-CoA + FAD <=> FADH2 + Crotonoyl-CoA (R01175, EC 1.3.8.1, 1.3.8.7). Catalysed by butyryl-CoA dehydrogenase: GT50_08715; acyl-CoA dehydrogenase: GT50_01910, GT50_03505, GT50_05400, GT50_17460.
26) Crotonoyl-CoA <=> (S)-3-Hydroxybutanoyl-CoA. (S)-3-Hydroxybutanoyl-CoA <=> Crotonoyl-CoA + H2O (R03026, EC 4.2.1.17). Catalysed by enoyl-CoA hydratase: GT50_04910.
27) (S)-3-Hydroxybutanoyl-CoA <=> Acetoacetyl-CoA. (S)-3-Hydroxybutanoyl-CoA + NAD+ <=> Acetoacetyl-CoA + NADH + H+ (R01975, EC 1.1.1.35). Catalysed by 3-hydroxyacyl-CoA dehydrogenase: GT50_06740.
28) Acetoacetyl-CoA <=> Acetyl-CoA. 2 Acetyl-CoA <=> CoA + Acetoacetyl-CoA (R00238, EC 2.3.1.16, 2.3.1.9). Catalysed by acetyl-CoA C-acetyltransferase: GT50_08730, GT50_17480; acetyl-CoA acyltransferase: GT50_01890, GT50_05385, GT50_06735.

Fatty acid biosynthesis, initiation (module M00082, complete in this genome)
1) Acetyl-CoA => Malonyl-CoA. ATP + Acetyl-CoA + HCO3- <=> ADP + Orthophosphate + Malonyl-CoA (R00742, EC 6.4.1.2). Catalysed by acetyl-CoA carboxylase, biotin carboxylase subunit: GT50_14910; acetyl-CoA carboxylase carboxyl transferase subunit alpha: GT50_05195; acetyl-CoA carboxylase carboxyl transferase subunit beta: GT50_05200; acetyl-CoA carboxylase biotin carboxyl carrier protein: GT50_14905.
2) Malonyl-CoA => Malonyl-[acyl-carrier protein]. Malonyl-CoA + Acyl-carrier protein <=> CoA + Malonyl-[acyl-carrier protein] (R01626, EC 2.3.1.39). Catalysed by [acyl-carrier-protein] S-malonyltransferase: GT50_02585.
3) From the substrate of step 1: Acetyl-CoA => Acetyl-[acyl-carrier protein]. Reaction R01624. No gene is listed for this step.
4) Acetyl-[acyl-carrier protein] + Malonyl-[acyl-carrier protein] => Acetoacetyl-[acp]. Reaction R04355 (GT50_13695), as in step 1 of module M00083.
  Alternative to steps 3-4: Acetyl-CoA + Malonyl-[acyl-carrier protein] => Acetoacetyl-[acp]. Acetyl-CoA + Malonyl-[acyl-carrier protein] <=> Acetoacetyl-[acp] + CoA + CO2 (R10707, EC 2.3.1.180). Catalysed by 3-oxoacyl-[acyl-carrier-protein] synthase III: GT50_13690.

Further reactions
  Hexadecanoic acid => Palmitoyl-CoA. ATP + Hexadecanoic acid + CoA <=> AMP + Palmitoyl-CoA + Diphosphate (R01280, EC 6.2.1.3). Catalysed by long-chain-fatty-acid---CoA ligase: GT50_03495, GT50_04920, GT50_05410, GT50_12940, GT50_16615.
  Hexadecanoyl-[acp] => 3-Oxostearoyl-[acp]. Hexadecanoyl-[acp] + Malonyl-[acyl-carrier protein] <=> 3-Oxostearoyl-[acp] + Acyl-carrier protein + CO2 (R07762, EC 2.3.1.179). Catalysed by 3-oxoacyl-[acyl-carrier-protein] synthase II: GT50_13695.
  3-Oxostearoyl-[acp] => (3R)-3-Hydroxyoctadecanoyl-[acyl-carrier protein]. 3-Oxostearoyl-[acp] + NADPH + H+ <=> (3R)-3-Hydroxyoctadecanoyl-[acyl-carrier protein] + NADP+ (R07763, EC 1.1.1.100). Catalysed by 3-oxoacyl-[acyl-carrier protein] reductase: fabG, GT50_02580, GT50_03515, GT50_05390, GT50_17465.
  (3R)-3-Hydroxyoctadecanoyl-[acyl-carrier protein] => (2E)-Octadecenoyl-[acp]. (3R)-3-Hydroxyoctadecanoyl-[acyl-carrier protein] <=> (2E)-Octadecenoyl-[acp] + H2O (R07764, EC 2.3.1.-, 4.2.1.-). Catalysed by 3-hydroxyacyl-[acyl-carrier-protein] dehydratase: GT50_08375.
  (2E)-Octadecenoyl-[acp] => Octadecanoyl-[acyl-carrier protein]. (2E)-Octadecenoyl-[acp] + NADH + H+ <=> Octadecanoyl-[acyl-carrier protein] + NAD+ (R07765, EC 1.3.1.9). Catalysed by enoyl-[acyl-carrier protein] reductase I: GT50_13855.

Modules complete in this genome
  beta-Oxidation, acyl-CoA synthesis (M00086)
  Fatty acid biosynthesis, initiation (M00082)
  Fatty acid biosynthesis, elongation (M00083)
  beta-Oxidation (M00087)
